Cardiolipin Biosynthesis CL(10:0/i-17:0/21:0/i-24:0) (SMP0181958, PW183650)

Organism: Homo sapiens
Category: Metabolite Pathway / Metabolic

Description:
Cardiolipin (CL) is an important component of the inner mitochondrial membrane where it constitutes about 20% of the total lipid composition. It is essential for the optimal function of numerous enzymes that are involved in mitochondrial energy metabolism (Wikipedia). Cardiolipin biosynthesis occurs mainly in the mitochondria, but there also exists an alternative synthesis route for CDP-diacylglycerol that takes place in the endoplasmic reticulum. This second route may supplement this pathway. All membrane-localized enzymes are coloured dark green in the image. First, dihydroxyacetone phosphate (or glycerone phosphate) from glycolysis is used by the cytosolic enzyme glycerol-3-phosphate dehydrogenase [NAD(+)] to synthesize sn-glycerol 3-phosphate. Second, the mitochondrial outer membrane enzyme glycerol-3-phosphate acyltransferase esterifies an acyl-group to the sn-1 position of sn-glycerol 3-phosphate to form 1-acyl-sn-glycerol 3-phosphate (lysophosphatidic acid or LPA). Third, the enzyme 1-acyl-sn-glycerol-3-phosphate acyltransferase converts LPA into phosphatidic acid (PA or 1,2-diacyl-sn-glycerol 3-phosphate) by esterifying an acyl-group to the sn-2 position of the glycerol backbone. PA is then transferred to the inner mitochondrial membrane to continue cardiolipin synthesis. Fourth, magnesium-dependent phosphatidate cytidylyltransferase catalyzes the conversion of PA into CDP-diacylglycerol. Fifth, CDP-diacylglycerol--glycerol-3-phosphate 3-phosphatidyltransferase synthesizes phosphatidylglycerophosphate (PGP). Sixth, phosphatidylglycerophosphatase and protein-tyrosine phosphatase dephosphorylates PGP to form phosphatidylglycerol (PG). Last, cardiolipin synthase catalyzes the synthesis of cardiolipin by transferring a phosphatidyl group from a second CDP-diacylglycerol to PG. It requires a divalent metal cation cofactor.

References:
PMID 16678169, PMID 21173190, PMID 22409430, PMID 18238778, PMID 16460752, PMID 24549054, PMID 7772607, PMID 14702039, PMID 17974005